pyrimidine deoxyribonucleotides dephosphorylation in an organism or community that the file does not name
Subsystem of GCA_900106755.1 (dienerlab/2026_strain_course), a genome-scale metabolic model of an organism or community that the file does not name. It holds 17 reactions and 2 genes.

1. NAD+ phosphohydrolase (rxn00076_c0), EC 3.6.1.23, 3.6.1.9
   H2O + NAD -> 2 H+ + AMP + Nicotinamide ribonucleotide  (cytosol)
   Genes: FNNN01000004_1_20 or FNNN01000016_1_117

2. FAD nucleotidohydrolase (rxn00121_c0), EC 3.6.1.23, 3.6.1.9
   H2O + FAD -> 2 H+ + AMP + FMN  (cytosol)
   Genes: FNNN01000004_1_20 or FNNN01000016_1_117

3. UDP-glucose glucophosphohydrolase (rxn00212_c0), EC 3.6.1.23, 3.6.1.9
   H2O + UDP-glucose -> 2 H+ + UMP + Glucose-1-phosphate  (cytosol)
   Genes: FNNN01000004_1_20 or FNNN01000016_1_117

4. GTP diphosphohydrolase (diphosphate-forming) (rxn00301_c0), EC 3.6.1.23, 3.6.1.9
   H2O + GTP -> 2 H+ + PPi + GMP  (cytosol)
   Genes: FNNN01000004_1_20 or FNNN01000016_1_117

5. 3'-phosphoadenylyl-sulfate sulfohydrolase (rxn00359_c0), EC 3.6.1.23, 3.6.1.9
   H2O + 3-phosphoadenylylsulfate -> 2 H+ + Adenosine 3-5-bisphosphate + Sulfate  (cytosol)
   Genes: FNNN01000004_1_20 or FNNN01000016_1_117

6. Uridine triphosphate pyrophosphohydrolase (rxn00463_c0), EC 3.6.1.23, 3.6.1.9
   H2O + UTP -> 2 H+ + PPi + UMP  (cytosol)
   Genes: FNNN01000004_1_20 or FNNN01000016_1_117

7. Inosine 5'-triphosphate pyrophosphohydrolase (rxn00514_c0), EC 3.6.1.23, 3.6.1.9
   H2O + ITP -> 2 H+ + PPi + IMP  (cytosol)
   Genes: FNNN01000004_1_20 or FNNN01000016_1_117

8. dCDP nucleotidohydrolase (rxn01221_c0), EC 3.6.1.9, 3.6.1.12, 3.6.1.65
   H2O + dCDP -> 2 H+ + Phosphate + dCMP  (cytosol)
   Genes: FNNN01000004_1_20

9. dCTP nucleotidohydrolase (rxn01222_c0), EC 3.6.1.9, 3.6.1.12, 3.6.1.65
   H2O + dCTP -> 2 H+ + PPi + dCMP  (cytosol)
   Genes: FNNN01000004_1_20

10. 2'-Deoxyguanosine 5'-triphosphate diphosphohydrolase (rxn01351_c0), EC 3.6.1.23, 3.6.1.9
   H2O + dGTP -> 2 H+ + PPi + dGMP  (cytosol)
   Genes: FNNN01000004_1_20 or FNNN01000016_1_117

11. dUTP nucleotidohydrolase (rxn01519_c0), EC 3.6.1.23, 3.6.1.9
   H2O + dUTP -> 2 H+ + PPi + dUMP  (cytosol)
   Genes: FNNN01000004_1_20 or FNNN01000016_1_117

12. XTP pyrophosphohydrolase (rxn01962_c0), EC 3.6.1.23, 3.6.1.9
   H2O + XTP -> 2 H+ + PPi + XMP  (cytosol)
   Genes: FNNN01000004_1_20 or FNNN01000016_1_117

13. Deamino-NAD+ nucleotidohydrolase (rxn02154_c0), EC 3.6.1.23, 3.6.1.9
   H2O + Deamido-NAD -> 2 H+ + AMP + Nicotinate ribonucleotide  (cytosol)
   Genes: FNNN01000004_1_20 or FNNN01000016_1_117

14. Dephospho-CoA nucleotidohydrolase (rxn02176_c0), EC 3.6.1.23, 3.6.1.9
   H2O + Dephospho-CoA -> 2 H+ + AMP + Phosphopantetheine  (cytosol)
   Genes: FNNN01000004_1_20 or FNNN01000016_1_117

15. 2'-Deoxyinosine-5'-triphosphate pyrophosphohydrolase (rxn02518_c0), EC 3.6.1.23, 3.6.1.9
   H2O + dITP -> 2 H+ + PPi + dIMP  (cytosol)
   Genes: FNNN01000004_1_20 or FNNN01000016_1_117

16. Dinucleotide nucleotidohydrolase (rxn05763_c0), EC 3.6.1.23, 3.6.1.9
   H2O + Dinucleotide -> 2 Mononucleotide  (cytosol)
   Genes: FNNN01000004_1_20 or FNNN01000016_1_117

17. inosine triphosphate pyrophosphatase (rxn11771_c0), EC 3.6.1.23, 3.6.1.9
   H2O + 6-Thioinosine-5'-triphosphate -> H+ + PPi + 6-Thioinosine 5'-monophosphate  (cytosol)
   Genes: FNNN01000004_1_20 or FNNN01000016_1_117